Transport reactions in Homo sapiens (part 12 of 21)
Subsystem of blankName (saracardoso/Metabolic_Models), a genome-scale metabolic model of Homo sapiens. It holds 4034 reactions and 586 genes.

2226. MAR08208
   sulfatide galactocerebroside [cytosol] → sulfatide galactocerebroside [lysosome] Closed in the default model.

2227. MAR08216
   digalactosylceramide [cytosol] ⇌ digalactosylceramide [lysosome]

2228. MAR08370
   N-acetylgalactosamine [lysosome] → N-acetylgalactosamine [cytosol]

2229. MAR08193
   N-acetylgalactosamine [cytosol] → N-acetylgalactosamine [Golgi apparatus] Closed in the default model.

2230. N-Acetylgalactosamine Export
   N-acetylgalactosamine [cytosol] → N-acetylgalactosamine [extracellular]
   Evidence: PMID 25901891

2231. MAR08588
   maltose [cytosol] → maltose [lysosome] Closed in the default model.

2232. MAR08590
   maltotriose [cytosol] ⇌ maltotriose [lysosome]

2233. MAR08753
   methanol [cytosol] → methanol [lysosome] Closed in the default model.

2234. MAR08765
   galactose [lysosome] → galactose [cytosol]

2235. MAR04858
   galactose [cytosol] → galactose [extracellular]
   Genes: SLC2A3 or SLC2A1 or SLC2A8 or SLC2A2 or SLC2A10
   Evidence: PMID 11780753, 11882499, 12750891, 16669350, 1701966, 3399500 Closed in the default model.

2236. MAR08876
   galactose [extracellular] + Na+ [extracellular] → galactose [cytosol] + Na+ [cytosol]
   Genes: SLC5A9 Closed in the default model.

2237. D-Galactose Transport via Proton Symport, EC 2.4.1.92
   galactose [extracellular] + 2 H+ [extracellular] ⇌ galactose [cytosol] + 2 H+ [cytosol]
   Genes: SLC5A1
   Evidence: PMID 11024018, 11034615, 12748858, 2490366, 8063771

2238. MAR08877
   galactose [extracellular] + 2 Na+ [extracellular] → galactose [cytosol] + 2 Na+ [cytosol]
   Genes: SLC5A1 Closed in the default model.

2239. Transport of D-Galactose from Extracellular Space to Cytosol of Mucosal Cells in Small Intestine
   ATP [cytosol] + galactose [extracellular] + H2O [cytosol] + 2 Na+ [extracellular] → ADP [cytosol] + galactose [cytosol] + H+ [cytosol] + 2 Na+ [cytosol] + Pi [cytosol]
   Genes: SLC5A1
   Evidence: PMID 20522896, 14642859 Closed in the default model.

2240. MAR08858
   UDP [cytosol] ⇌ UDP [lysosome]

2241. MAR08875
   6-deoxy-L-galactose [lysosome] → 6-deoxy-L-galactose [cytosol]

2242. MAR08885
   glucose [lysosome] → glucose [cytosol]

2243. MAR05029
   glucose [cytosol] → glucose [extracellular]
   Genes: SLC2A3 or SLC2A9 or SLC2A1 or SLC2A11 or SLC2A8 or SLC5A2 or SLC2A5 or SLC2A12 or SLC2A6 or SLC2A2 or SLC2A14 or SLC2A4 or SLC2A7 or SLC2A10
   Evidence: PMID 11780753, 11780754, 11882499, 16314530, 16669350, 9770484 Closed in the default model.

2244. MAR05450
   glucose [extracellular] + Na+ [extracellular] → glucose [cytosol] + Na+ [cytosol]
   Genes: SLC5A9 or SLC5A2 or SLC5A12 or SLC5A10 or SLC5A11
   Evidence: PMID 12748858 Closed in the default model.

2245. MAR07675
   glucose [cytosol] ⇌ glucose [Golgi apparatus]
   Genes: SLC2A1

2246. MAR05027
   glucose [cytosol] → glucose [endoplasmic reticulum]
   Genes: SLC2A1
   Evidence: PMID 11780753, 11780754, 11882499, 16314530, 16669350, 9770484 Closed in the default model.

2247. Glucose Transport via Membrane Vesicle, EC 3.2.1.31
   glucose [endoplasmic reticulum] → glucose [extracellular]
   Evidence: PMID 11882499 Closed in the default model.

2248. MAR08884
   glucose [extracellular] + 2 Na+ [extracellular] → glucose [cytosol] + 2 Na+ [cytosol]
   Genes: SLC5A1 Closed in the default model.

2249. Transport of D-Glucose  via Proton Symport, EC 3.2.1.50
   glucose [extracellular] + 2 H+ [extracellular] ⇌ glucose [cytosol] + 2 H+ [cytosol]
   Genes: SLC5A1
   Evidence: PMID 11024018, 11034615, 12748858, 2490366, 8063771

2250. Transport of D-Glucose from Extracellular Space to Cytosol of Mucosal Cells in Small Intestine
   ATP [cytosol] + glucose [extracellular] + H2O [cytosol] + 2 Na+ [extracellular] → ADP [cytosol] + glucose [cytosol] + H+ [cytosol] + 2 Na+ [cytosol] + Pi [cytosol]
   Genes: SLC5A1
   Evidence: PMID 20522896, 14642859 Closed in the default model.

2251. MAR08908
   H+ [cytosol] + L-iduronic acid [cytosol] ⇌ H+ [lysosome] + L-iduronic acid [lysosome]
   Genes: SLC17A5

2252. MAR09672
   fatty acid pool [lysosome] → fatty acid pool [cytosol]

2253. MAR08720
   fatty acid pool [cytosol] → fatty acid pool [extracellular] Closed in the default model.

2254. fatty acid pool transport (Cytosol to Peroxisome)
   fatty acid pool [cytosol] ⇌ fatty acid pool [peroxisome]

2255. MAR00612
   CDP-diacylglycerol-LD-PI pool [lysosome] → CDP-diacylglycerol-LD-PI pool [endoplasmic reticulum]

2256. MAR04961
   N-acetylglucosamine [lysosome] → N-acetylglucosamine [endoplasmic reticulum]
   Evidence: PMID 3988731, 6706970, 7050120 Closed in the default model.

2257. MAR05250
   PI pool [lysosome] → PI pool [endoplasmic reticulum]

2258. MAR00467
   PI pool [cytosol] ⇌ PI pool [endoplasmic reticulum]

2259. MAR05251
   PC-LD pool [lysosome] → PC-LD pool [endoplasmic reticulum]

2260. MAR00461
   PC-LD pool [cytosol] ⇌ PC-LD pool [endoplasmic reticulum]
   Genes: PCTP

2261. MAR05252
   PE-LD pool [lysosome] → PE-LD pool [endoplasmic reticulum]

2262. Transport of Lysophosphatidylethanolamine
   2 PE-LD pool [cytosol] ⇌ 2 PE-LD pool [endoplasmic reticulum]
   Genes: FABP1
   Evidence: PMID 9555061, 18511927, 9054409, 9082452, 19019918

2263. MAR05253
   PS-LD pool [lysosome] → PS-LD pool [endoplasmic reticulum]

2264. MAR00466
   PS-LD pool [cytosol] ⇌ PS-LD pool [endoplasmic reticulum]

2265. MAR05255
   2-lysolecithin pool [lysosome] → 2-lysolecithin pool [endoplasmic reticulum]

2266. MAR00462
   2-lysolecithin pool [cytosol] ⇌ 2-lysolecithin pool [endoplasmic reticulum]

2267. MAR09738
   (10Z)-heptadecenoic acid [lysosome] → (10Z)-heptadecenoic acid [cytosol]

2268. MAR09739
   (11Z,14Z)-eicosadienoic acid [lysosome] → (11Z,14Z)-eicosadienoic acid [cytosol]

2269. MAR09740
   (11Z,14Z,17Z)-eicosatrienoic acid [lysosome] → (11Z,14Z,17Z)-eicosatrienoic acid [cytosol]

2270. MAR09741
   (13Z)-eicosenoic acid [lysosome] → (13Z)-eicosenoic acid [cytosol]

2271. MAR09742
   (13Z)-octadecenoic acid [lysosome] → (13Z)-octadecenoic acid [cytosol]

2272. MAR09743
   (13Z,16Z)-docosadienoic acid [lysosome] → (13Z,16Z)-docosadienoic acid [cytosol]

2273. MAR09744
   (4Z,7Z,10Z,13Z,16Z)-DPA [lysosome] → (4Z,7Z,10Z,13Z,16Z)-DPA [cytosol]

2274. MAR09745
   (6Z,9Z)-octadecadienoic acid [lysosome] → (6Z,9Z)-octadecadienoic acid [cytosol]

2275. MAR09746
   (6Z,9Z,12Z,15Z,18Z)-TPA [lysosome] → (6Z,9Z,12Z,15Z,18Z)-TPA [cytosol]

2276. MAR09747
   (6Z,9Z,12Z,15Z,18Z,21Z)-THA [lysosome] → (6Z,9Z,12Z,15Z,18Z,21Z)-THA [cytosol]

2277. MAR09748
   (7Z)-octadecenoic acid [lysosome] → (7Z)-octadecenoic acid [cytosol]

2278. MAR09749
   (7Z)-tetradecenoic acid [lysosome] → (7Z)-tetradecenoic acid [cytosol]

2279. MAR09750
   (9E)-tetradecenoic acid [lysosome] → (9E)-tetradecenoic acid [cytosol]

2280. MAR09751
   (9Z,12Z,15Z,18Z)-TTA [lysosome] → (9Z,12Z,15Z,18Z)-TTA [cytosol]

2281. MAR09752
   (9Z,12Z,15Z,18Z,21Z)-TPA [lysosome] → (9Z,12Z,15Z,18Z,21Z)-TPA [cytosol]

2282. MAR09753
   10,13,16,19-docosatetraenoic acid [lysosome] → 10,13,16,19-docosatetraenoic acid [cytosol]

2283. MAR09754
   10,13,16-docosatriynoic acid [lysosome] → 10,13,16-docosatriynoic acid [cytosol]

2284. MAR09755
   12,15,18,21-tetracosatetraenoic acid [lysosome] → 12,15,18,21-tetracosatetraenoic acid [cytosol]

2285. MAR09756
   13,16,19-docosatrienoic acid [lysosome] → 13,16,19-docosatrienoic acid [cytosol]

2286. MAR09757
   7-palmitoleic acid [lysosome] → 7-palmitoleic acid [cytosol]

2287. MAR09758
   8,11-eicosadienoic acid [lysosome] → 8,11-eicosadienoic acid [cytosol]

2288. MAR09759
   9-eicosenoic acid [lysosome] → 9-eicosenoic acid [cytosol]

2289. MAR09760
   9-heptadecylenic acid [lysosome] → 9-heptadecylenic acid [cytosol]

2290. MAR09761
   adrenic acid [lysosome] → adrenic acid [cytosol]

2291. MAR09762
   arachidonate [lysosome] → arachidonate [cytosol]

2292. MAR09763
   behenic acid [lysosome] → behenic acid [cytosol]

2293. MAR09764
   cerotic acid [lysosome] → cerotic acid [cytosol]

2294. MAR09765
   cis-cetoleic acid [lysosome] → cis-cetoleic acid [cytosol]

2295. MAR09766
   cis-erucic acid [lysosome] → cis-erucic acid [cytosol]

2296. MAR09767
   cis-gondoic acid [lysosome] → cis-gondoic acid [cytosol]

2297. MAR09768
   cis-vaccenic acid [lysosome] → cis-vaccenic acid [cytosol]

2298. MAR09769
   DHA [lysosome] → DHA [cytosol]

2299. MAR09770
   dihomo-gamma-linolenate [lysosome] → dihomo-gamma-linolenate [cytosol] Closed in the default model.

2300. MAR09771
   DPA [lysosome] → DPA [cytosol]

2301. MAR09772
   eicosanoate [lysosome] → eicosanoate [cytosol]

2302. MAR09773
   elaidate [lysosome] → elaidate [cytosol]

2303. MAR09774
   EPA [lysosome] → EPA [cytosol]

2304. MAR09775
   gamma-linolenate [lysosome] → gamma-linolenate [cytosol] Closed in the default model.

2305. MAR09776
   henicosanoic acid [lysosome] → henicosanoic acid [cytosol]

2306. MAR09777
   lauric acid [lysosome] → lauric acid [cytosol]

2307. MAR09778
   lignocerate [lysosome] → lignocerate [cytosol]

2308. MAR09779
   linoleate [lysosome] → linoleate [cytosol]

2309. MAR09780
   linolenate [lysosome] → linolenate [cytosol] Closed in the default model.

2310. MAR09781
   margaric acid [lysosome] → margaric acid [cytosol]

2311. MAR09782
   mead acid [lysosome] → mead acid [cytosol]

2312. MAR09783
   myristic acid [lysosome] → myristic acid [cytosol]

2313. MAR09784
   nervonic acid [lysosome] → nervonic acid [cytosol]

2314. MAR00339
   ATP [cytosol] + H2O [cytosol] + nervonic acid [cytosol] → ADP [cytosol] + H+ [cytosol] + nervonic acid [extracellular] + Pi [cytosol]
   Genes: ABCA1 Closed in the default model.

2315. MAR00336
   nervonic acid [extracellular] → nervonic acid [cytosol]
   Genes: SLC27A6 or FABP3 or SLC27A1 or CD36 or SLC27A3 or FABP2 or FABP1 or FABP7 or FABP5 or SLC27A4 or FABP6 or FABP4 or FABP12 or FABP9

2316. MAR08947, EC 6.2.1.-
   Na+ [extracellular] + nervonic acid [extracellular] → Na+ [cytosol] + nervonic acid [cytosol]
   Genes: SLC27A6 or SLC27A1 or SLC27A3 or SLC27A4 Closed in the default model.

2317. Transport of 15-Tetracosenoate, Diffusion
   ATP [cytosol] + H2O [cytosol] + nervonic acid [extracellular] → ADP [cytosol] + H+ [cytosol] + nervonic acid [cytosol] + Pi [cytosol]
   Genes: SLC27A5 or SLC27A6 or SLC27A1 or SLC27A2 or SLC27A3 or SLC27A4
   Evidence: PMID 16868315, 17901542, 16357361, 17495600 Closed in the default model.

2318. MAR09785
   nonadecylic acid [lysosome] → nonadecylic acid [cytosol]

2319. MAR00281
   ATP [cytosol] + H2O [cytosol] + nonadecylic acid [cytosol] → ADP [cytosol] + H+ [cytosol] + nonadecylic acid [extracellular] + Pi [cytosol]
   Genes: ABCA1 Closed in the default model.

2320. MAR00278
   nonadecylic acid [extracellular] → nonadecylic acid [cytosol]
   Genes: SLC27A6 or FABP3 or SLC27A1 or CD36 or SLC27A3 or FABP2 or FABP1 or FABP7 or FABP5 or SLC27A4 or FABP6 or FABP4 or FABP12 or FABP9

2321. MAR09786
   oleate [lysosome] → oleate [cytosol]

2322. MAR00265
   ATP [cytosol] + H2O [cytosol] + oleate [cytosol] → ADP [cytosol] + H+ [cytosol] + oleate [extracellular] + Pi [cytosol]
   Genes: ABCA1
   Evidence: PMID 16858612 Closed in the default model.

2323. MAR00262
   oleate [extracellular] → oleate [cytosol]
   Genes: SLC27A6 or FABP3 or SLC27A1 or CD36 or SLC27A3 or FABP2 or FABP1 or FABP7 or FABP5 or SLC27A4 or FABP6 or FABP4 or FABP12 or FABP9
   Evidence: PMID 12883891, 12856180, 11023036, 1554704, 18021224, 4553030, 793184, 8725559, 8781017, 12739169

2324. MAR08940, EC 6.2.1.-
   Na+ [extracellular] + oleate [extracellular] → Na+ [cytosol] + oleate [cytosol]
   Genes: SLC27A6 or SLC27A1 or SLC27A3 or SLC27A4 Closed in the default model.

2325. Uptake of Octadecenoate
   ATP [cytosol] + CoA [cytosol] + oleate [extracellular] → AMP [cytosol] + oleoyl-CoA [cytosol] + PPi [cytosol]
   Genes: SLC27A4
   Evidence: PMID 10518211, 20086080, 12856180, 26635907 Closed in the default model.

2326. Fatty Acid Intracellular Transport
   oleoyl-CoA [cytosol] ⇌ oleoyl-CoA [peroxisome]

2327. Postulated Transport Reaction, EC 2.3.1.86
   oleoyl-CoA [cytosol] ⇌ oleoyl-CoA [mitochondria]

2328. MAR09787
   omega-3-arachidonic acid [lysosome] → omega-3-arachidonic acid [cytosol]

2329. MAR00359
   ATP [cytosol] + H2O [cytosol] + omega-3-arachidonic acid [cytosol] → ADP [cytosol] + H+ [cytosol] + omega-3-arachidonic acid [extracellular] + Pi [cytosol]
   Genes: ABCA1 Closed in the default model.

2330. MAR00356
   omega-3-arachidonic acid [extracellular] → omega-3-arachidonic acid [cytosol]
   Genes: SLC27A6 or FABP3 or SLC27A1 or CD36 or SLC27A3 or FABP2 or FABP1 or FABP7 or FABP5 or SLC27A4 or FABP6 or FABP4 or FABP12 or FABP9

2331. MAR09788
   palmitate [lysosome] → palmitate [cytosol]

2332. MAR09789
   palmitolate [lysosome] → palmitolate [cytosol] Closed in the default model.

2333. MAR09790
   pentadecylic acid [lysosome] → pentadecylic acid [cytosol]

2334. MAR00215
   ATP [cytosol] + H2O [cytosol] + pentadecylic acid [cytosol] → ADP [cytosol] + H+ [cytosol] + pentadecylic acid [extracellular] + Pi [cytosol]
   Genes: ABCA1 Closed in the default model.

2335. MAR00212
   pentadecylic acid [extracellular] → pentadecylic acid [cytosol]
   Genes: SLC27A6 or FABP3 or SLC27A1 or CD36 or SLC27A3 or FABP2 or FABP1 or FABP7 or FABP5 or SLC27A4 or FABP6 or FABP4 or FABP12 or FABP9

2336. MAR09791
   physeteric acid [lysosome] → physeteric acid [cytosol]

2337. MAR00211
   ATP [cytosol] + H2O [cytosol] + physeteric acid [cytosol] → ADP [cytosol] + H+ [cytosol] + physeteric acid [extracellular] + Pi [cytosol]
   Genes: ABCA1 Closed in the default model.

2338. MAR00208
   physeteric acid [extracellular] → physeteric acid [cytosol]
   Genes: SLC27A6 or FABP3 or SLC27A1 or CD36 or SLC27A3 or FABP2 or FABP1 or FABP7 or FABP5 or SLC27A4 or FABP6 or FABP4 or FABP12 or FABP9

2339. MAR09792
   stearate [lysosome] → stearate [cytosol]

2340. MAR00253
   ATP [cytosol] + H2O [cytosol] + stearate [cytosol] → ADP [cytosol] + H+ [cytosol] + Pi [cytosol] + stearate [extracellular]
   Genes: ABCA1
   Evidence: PMID 16858612 Closed in the default model.

2341. MAR00248
   stearate [extracellular] → stearate [cytosol]
   Genes: SLC27A6 or FABP3 or SLC27A1 or CD36 or SLC27A3 or FABP2 or FABP1 or FABP7 or FABP5 or SLC27A4 or FABP6 or FABP4 or FABP12 or FABP9
   Evidence: PMID 12883891, 12856180, 11023036, 1554704, 18021224, 4553030, 793184, 8725559, 8781017, 12739169 Closed in the default model.

2342. MAR08941, EC 6.2.1.-
   Na+ [extracellular] + stearate [extracellular] → Na+ [cytosol] + stearate [cytosol]
   Genes: SLC27A6 or SLC27A1 or SLC27A3 or SLC27A4 Closed in the default model.

2343. Uptake of Octadecanoate (N-C18:0)
   ATP [cytosol] + CoA [cytosol] + stearate [extracellular] → AMP [cytosol] + PPi [cytosol] + stearoyl-CoA [cytosol]
   Evidence: PMID 10518211, 20086080, 12856180, 26635907

2344. Fatty Acid Intracellular Transport, EC 2.4.99.7
   stearoyl-CoA [cytosol] → stearoyl-CoA [peroxisome] Closed in the default model.

2345. Transport of Stearoyl Coenzyme A from Cytosol to Peroxisomes
   ATP [cytosol] + H2O [cytosol] + stearoyl-CoA [cytosol] → ADP [cytosol] + H+ [cytosol] + Pi [cytosol] + stearoyl-CoA [peroxisome]
   Genes: ABCD1 Closed in the default model.

2346. MAR09793
   stearidonic acid [lysosome] → stearidonic acid [cytosol]
   Genes: SLC27A5

2347. MAR00355
   ATP [cytosol] + H2O [cytosol] + stearidonic acid [cytosol] → ADP [cytosol] + H+ [cytosol] + Pi [cytosol] + stearidonic acid [extracellular]
   Genes: ABCA1 Closed in the default model.

2348. MAR00352
   stearidonic acid [extracellular] → stearidonic acid [cytosol]
   Genes: SLC27A6 or FABP3 or SLC27A1 or CD36 or SLC27A3 or FABP2 or FABP1 or FABP7 or FABP5 or SLC27A4 or FABP6 or FABP4 or FABP12 or FABP9

2349. MAR09794
   tricosanoic acid [lysosome] → tricosanoic acid [cytosol]

2350. MAR00329
   ATP [cytosol] + H2O [cytosol] + tricosanoic acid [cytosol] → ADP [cytosol] + H+ [cytosol] + Pi [cytosol] + tricosanoic acid [extracellular]
   Genes: ABCA1 Closed in the default model.

2351. MAR00326
   tricosanoic acid [extracellular] → tricosanoic acid [cytosol]
   Genes: SLC27A6 or FABP3 or SLC27A1 or CD36 or SLC27A3 or FABP2 or FABP1 or FABP7 or FABP5 or SLC27A4 or FABP6 or FABP4 or FABP12 or FABP9

2352. MAR09795
   tridecylic acid [lysosome] → tridecylic acid [cytosol]

2353. MAR00194
   ATP [cytosol] + H2O [cytosol] + tridecylic acid [cytosol] → ADP [cytosol] + H+ [cytosol] + Pi [cytosol] + tridecylic acid [extracellular]
   Genes: ABCA1 Closed in the default model.

2354. MAR00191
   tridecylic acid [extracellular] → tridecylic acid [cytosol]
   Genes: SLC27A6 or FABP3 or SLC27A1 or CD36 or SLC27A3 or FABP2 or FABP1 or FABP7 or FABP5 or SLC27A4 or FABP6 or FABP4 or FABP12 or FABP9

2355. MAR09796
   ximenic acid [lysosome] → ximenic acid [cytosol]

2356. MAR00347
   ATP [cytosol] + H2O [cytosol] + ximenic acid [cytosol] → ADP [cytosol] + H+ [cytosol] + Pi [cytosol] + ximenic acid [extracellular]
   Genes: ABCA1 Closed in the default model.

2357. MAR00344
   ximenic acid [extracellular] → ximenic acid [cytosol]
   Genes: SLC27A6 or FABP3 or SLC27A1 or CD36 or SLC27A3 or FABP2 or FABP1 or FABP7 or FABP5 or SLC27A4 or FABP6 or FABP4 or FABP12 or FABP9

2358. MAR00731
   ceramide pool [cytosol] → ceramide pool [Golgi apparatus]
   Genes: CERT1

2359. MAR00732
   CoA [cytosol] → CoA [Golgi apparatus] Closed in the default model.

2360. MAR00918
   UDP-galactose [cytosol] + UMP [Golgi apparatus] ⇌ UDP-galactose [Golgi apparatus] + UMP [cytosol]
   Genes: SLC35A3 or SLC35D2 or SLC35B4 or SLC35D2-HSD17B3

2361. MAR07715
   UMP [cytosol] → UMP [lysosome] Closed in the default model.

2362. MAR07204
   UDP-glucuronate [cytosol] + UMP [Golgi apparatus] ⇌ UDP-glucuronate [Golgi apparatus] + UMP [cytosol]

2363. MAR07433
   UDP-N-acetyl-D-galactosamine [cytosol] + UMP [Golgi apparatus] ⇌ UDP-N-acetyl-D-galactosamine [Golgi apparatus] + UMP [cytosol]
   Genes: SLC35A2

2364. MAR07434
   UDP-N-acetylglucosamine [cytosol] + UMP [Golgi apparatus] ⇌ UDP-N-acetylglucosamine [Golgi apparatus] + UMP [cytosol]
   Genes: SLC35D2 or SLC35D2-HSD17B3

2365. MAR04879
   UDP-glucose [cytosol] + UMP [endoplasmic reticulum] ⇌ UDP-glucose [endoplasmic reticulum] + UMP [cytosol]
   Evidence: PMID 9759482

2366. MAR04880
   UDP-glucuronate [cytosol] + UMP [endoplasmic reticulum] ⇌ UDP-glucuronate [endoplasmic reticulum] + UMP [cytosol]
   Genes: SLC35D1
   Evidence: PMID 9759482

2367. MAR08859
   UMP [cytosol] → UMP [endoplasmic reticulum] Closed in the default model.

2368. MAR04881
   UDP-N-acetylglucosamine [cytosol] + UMP [endoplasmic reticulum] → UDP-N-acetylglucosamine [endoplasmic reticulum] + UMP [cytosol]
   Genes: SLC35D2 or SLC35D2-HSD17B3
   Evidence: PMID 12759756, 17466261, 9759482

2369. MAR06385
   UDP-galactose [cytosol] + UMP [endoplasmic reticulum] → UDP-galactose [endoplasmic reticulum] + UMP [cytosol]
   Genes: SLC35A2
   Evidence: PMID 12759756

2370. MAR04892
   H2O [cytosol] ⇌ H2O [Golgi apparatus]

2371. MAR04955
   disialyl-T antigen [Golgi apparatus] → disialyl-T antigen [cytosol] Closed in the default model.

2372. MAR07173
   disialyl-T antigen [cytosol] → disialyl-T antigen [extracellular] Closed in the default model.

2373. MAR07201
   Xyl-L-Ser-[protein] [endoplasmic reticulum] → Xyl-L-Ser-[protein] [Golgi apparatus]

2374. MAR07431
   [protein]-L-serine [cytosol] → [protein]-L-serine [Golgi apparatus] Closed in the default model.

2375. MAR07437
   sialyl-Tn antigen [Golgi apparatus] → sialyl-Tn antigen [cytosol] Closed in the default model.

2376. MAR07184
   sialyl-Tn antigen [cytosol] → sialyl-Tn antigen [extracellular] Closed in the default model.

2377. MAR07693
   CMP [Golgi apparatus] + CMP-N-acetylneuraminate [cytosol] ⇌ CMP [cytosol] + CMP-N-acetylneuraminate [Golgi apparatus]
   Genes: SLC35A1

2378. MAR07740
   PAPS [cytosol] ⇌ PAPS [Golgi apparatus]
   Genes: SLC35B2

2379. MAR07743
   GDP [cytosol] + H+ [cytosol] ⇌ GDP [Golgi apparatus] + H+ [Golgi apparatus]
   Genes: KPNA6 or XPO7 or XPO6

2380. MAR07793
   H+ [cytosol] ⇌ H+ [Golgi apparatus]

2381. MAR08084
   cGMP [cytosol] → cGMP [Golgi apparatus] Closed in the default model.

2382. MAR08086
   cAMP [cytosol] → cAMP [Golgi apparatus] Closed in the default model.

2383. MAR08153
   gal-glcnac-gal-globoside [cytosol] → gal-glcnac-gal-globoside [Golgi apparatus] Closed in the default model.

2384. MAR08157
   sialyl(1,3)-sialyl(2,6)-galactosylgloboside [cytosol] → sialyl(1,3)-sialyl(2,6)-galactosylgloboside [Golgi apparatus] Closed in the default model.

2385. MAR08160
   sialyl(2,3)-sialyl(2,6)-galactosylgloboside [cytosol] → sialyl(2,3)-sialyl(2,6)-galactosylgloboside [Golgi apparatus] Closed in the default model.

2386. MAR08163
   disialylgalactosylgloboside [cytosol] ⇌ disialylgalactosylgloboside [Golgi apparatus]

2387. MAR08195
   beta-GalNAc-globoside [cytosol] → beta-GalNAc-globoside [Golgi apparatus] Closed in the default model.

2388. MAR08199
   alpha-GalNAc-globoside [cytosol] ⇌ alpha-GalNAc-globoside [Golgi apparatus]

2389. MAR08205
   D-galactosyl-N-acylsphingosine [cytosol] → D-galactosyl-N-acylsphingosine [Golgi apparatus] Closed in the default model.

2390. MAR08207
   sulfatide galactocerebroside [cytosol] → sulfatide galactocerebroside [Golgi apparatus] Closed in the default model.

2391. MAR08213
   digalactosylceramidesulfate [cytosol] → digalactosylceramidesulfate [Golgi apparatus] Closed in the default model.

2392. MAR08215
   digalactosylceramide [cytosol] → digalactosylceramide [Golgi apparatus] Closed in the default model.

2393. MAR08222
   fucosyl-galactosylgloboside [cytosol] → fucosyl-galactosylgloboside [Golgi apparatus] Closed in the default model.

2394. MAR08230
   9-O-acetylated-GD3 [cytosol] → 9-O-acetylated-GD3 [Golgi apparatus] Closed in the default model.

2395. MAR08232
   9-O-acetylated-GT3 [cytosol] → 9-O-acetylated-GT3 [Golgi apparatus] Closed in the default model.

2396. MAR08241
   SM pool [cytosol] ⇌ SM pool [Golgi apparatus]

2397. Vesicle Transport of Sphingomyelin from Golgi to Extracellular
   SM pool [Golgi apparatus] → SM pool [extracellular]

2398. Endocytosis of Sphingomyelin
   ATP [lysosome] + H2O [lysosome] + SM pool [extracellular] → ADP [lysosome] + H+ [lysosome] + Pi [lysosome] + SM pool [lysosome] Closed in the default model.

2399. MAR08252
   galgalgalthcrm heparan sulfate [cytosol] → galgalgalthcrm heparan sulfate [Golgi apparatus] Closed in the default model.

2400. MAR08265
   fucacgalfucgalacglcgalgluside heparan sulfate [cytosol] → fucacgalfucgalacglcgalgluside heparan sulfate [Golgi apparatus] Closed in the default model.

2401. MAR08269
   fucgalfucgalacglcgalgluside heparan sulfate [cytosol] → fucgalfucgalacglcgalgluside heparan sulfate [Golgi apparatus] Closed in the default model.

2402. MAR08272
   glycolipid [cytosol] → glycolipid [Golgi apparatus] Closed in the default model.

2403. MAR08282
   galfuc12gal14acglcgalgluside heparan sulfate [cytosol] → galfuc12gal14acglcgalgluside heparan sulfate [Golgi apparatus] Closed in the default model.

2404. MAR08289
   type III A glycolipid [cytosol] → type III A glycolipid [Golgi apparatus] Closed in the default model.

2405. MAR08296
   type IIIAb [cytosol] → type IIIAb [Golgi apparatus] Closed in the default model.

2406. MAR08299
   galfucgalacglcgal14acglcgalgluside heparan sulfate [cytosol] → galfucgalacglcgal14acglcgalgluside heparan sulfate [Golgi apparatus] Closed in the default model.

2407. Blood Group Intracellular Transport, EC 3.2.1.23
   galfucgalacglcgal14acglcgalgluside heparan sulfate [Golgi apparatus] → G00083 [cytosol] Closed in the default model.

2408. MAR09646
   G00083 [cytosol] → G00083 [extracellular] Closed in the default model.

2409. MAR08303
   galgalfucfucgalacglcgalacglcgal14acglcgalgluside heparan sulfate [cytosol] → galgalfucfucgalacglcgalacglcgal14acglcgalgluside heparan sulfate [Golgi apparatus] Closed in the default model.

2410. MAR08310
   fucfucfucgalacglc13galacglcgal14acglcgalgluside heparan sulfate [cytosol] ⇌ fucfucfucgalacglc13galacglcgal14acglcgalgluside heparan sulfate [Golgi apparatus]

2411. MAR08312
   fucfuc132galacglcgal14acglcgalgluside heparan sulfate [cytosol] → fucfuc132galacglcgal14acglcgalgluside heparan sulfate [Golgi apparatus] Closed in the default model.

2412. MAR08314
   fucfucfucgalacglcgal14acglcgalgluside heparan sulfate [cytosol] → fucfucfucgalacglcgal14acglcgalgluside heparan sulfate [Golgi apparatus] Closed in the default model.

2413. MAR08320
   IV3Neu5Ac,III4Fuc-Lc4Cer [cytosol] ⇌ IV3Neu5Ac,III4Fuc-Lc4Cer [Golgi apparatus]

2414. MAR08323
   lacto-N-fucopentaosyl-III-ceramide [cytosol] → lacto-N-fucopentaosyl-III-ceramide [Golgi apparatus] Closed in the default model.

2415. MAR08328
   3,8-LD1 [cytosol] → 3,8-LD1 [Golgi apparatus] Closed in the default model.

2416. MAR08335
   III3Fuc-nLc6Cer [cytosol] → III3Fuc-nLc6Cer [Golgi apparatus] Closed in the default model.

2417. MAR08338
   VI3NeuAc-nLc6Cer [cytosol] → VI3NeuAc-nLc6Cer [Golgi apparatus] Closed in the default model.

2418. MAR08793
   PAP [Golgi apparatus] → PAP [cytosol]

2419. MAR08834
   Pi [Golgi apparatus] → Pi [cytosol]

2420. MAR08874
   IV3NeuAc,III3Fuc-nLc4Cer [cytosol] → IV3NeuAc,III3Fuc-nLc4Cer [Golgi apparatus] Closed in the default model.

2421. MAR08880
   GD1beta [cytosol] → GD1beta [Golgi apparatus] Closed in the default model.

2422. MAR08882
   GD1c [cytosol] ⇌ GD1c [Golgi apparatus]

2423. MAR08895
   GP1calpha [cytosol] ⇌ GP1calpha [Golgi apparatus]

2424. MAR08897
   GP1c [cytosol] → GP1c [Golgi apparatus] Closed in the default model.

2425. MAR08900
   GQ1balpha [cytosol] ⇌ GQ1balpha [Golgi apparatus]

2426. MAR08902
   GQ1b [cytosol] → GQ1b [Golgi apparatus] Closed in the default model.

2427. MAR08904
   GT1a [cytosol] → GT1a [Golgi apparatus] Closed in the default model.

2428. MAR08920
   mannose [Golgi apparatus] → mannose [cytosol]

2429. MAR09665
   AMP [Golgi apparatus] → AMP [cytosol] Closed in the default model.

2430. MAR09666
   phosphatidate-LD-PC pool [Golgi apparatus] → phosphatidate-LD-PC pool [cytosol] Closed in the default model.

2431. phosphatidate-LD-PC pool transport(Cytosol to Mitochondria)
   phosphatidate-LD-PC pool [cytosol] → phosphatidate-LD-PC pool [mitochondria] Closed in the default model.

2432. MAR09667
   n5m2masn [Golgi apparatus] → n5m2masn [cytosol] Closed in the default model.

2433. MAR09648
   n5m2masn [cytosol] → n5m2masn [extracellular] Closed in the default model.

2434. MAR09668
   glcnac-alpha-1,4-core 2 [Golgi apparatus] → glcnac-alpha-1,4-core 2 [cytosol] Closed in the default model.

2435. MAR09655
   glcnac-alpha-1,4-core 2 [cytosol] → glcnac-alpha-1,4-core 2 [extracellular] Closed in the default model.

2436. MAR09669
   core 5 [Golgi apparatus] → core 5 [cytosol] Closed in the default model.

2437. MAR09660
   core 5 [cytosol] → core 5 [extracellular] Closed in the default model.

2438. MAR09670
   core 7 [Golgi apparatus] → core 7 [cytosol] Closed in the default model.

2439. MAR09661
   core 7 [cytosol] → core 7 [extracellular] Closed in the default model.

2440. MAR09671
   core 8 [Golgi apparatus] → core 8 [cytosol] Closed in the default model.

2441. MAR09662
   core 8 [cytosol] → core 8 [extracellular] Closed in the default model.

2442. MAR07182
   G00032 [Golgi apparatus] → G00032 [extracellular]

2443. MAR07330
   G00022 [Golgi apparatus] → G00022 [extracellular] Closed in the default model.

2444. MAR07307
   (alpha-D-mannosyl)8-beta-D-mannosyl-diacetylchitobiosyl-L-asparagine (protein) [endoplasmic reticulum] → (alpha-D-mannosyl)8-beta-D-mannosyl-diacetylchitobiosyl-L-asparagine (protein) [Golgi apparatus] Closed in the default model.

2445. MAR01809
   5beta-cholestan-3alpha,7alpha,12alpha-triol [cytosol] → 5beta-cholestan-3alpha,7alpha,12alpha-triol [endoplasmic reticulum] Closed in the default model.

2446. MAR00730
   ceramide pool [cytosol] → ceramide pool [endoplasmic reticulum]
   Genes: VAPA or CERT1 or VAPB or CSNK1G2 or PPM1L or PRKD1
   Evidence: PMID 10856719 Closed in the default model.

2447. MAR00768
   glucosylceramide pool [cytosol] → glucosylceramide pool [endoplasmic reticulum]
   Genes: CERT1
   Evidence: PMID 10856719

2448. MAR00966
   5(S)-HETE [cytosol] → 5(S)-HETE [endoplasmic reticulum] Closed in the default model.

2449. MAR01143
   5-oxo-6-trans-LTB4 [cytosol] ⇌ 5-oxo-6-trans-LTB4 [endoplasmic reticulum]

2450. MAR01189
   5-oxo-(6E)-12-epi-LTB4 [cytosol] ⇌ 5-oxo-(6E)-12-epi-LTB4 [endoplasmic reticulum]

2451. MAR01240
   10,11-dihydro-20-trihydroxy-LTB4 [endoplasmic reticulum] → 10,11-dihydro-20-trihydroxy-LTB4 [cytosol] Closed in the default model.

2452. MAR01252
   20-CoA-20-oxo-LTB4 [cytosol] → 20-CoA-20-oxo-LTB4 [endoplasmic reticulum] Closed in the default model.

2453. MAR01269
   10,11-dihydro-LTB4-CoA [cytosol] → 10,11-dihydro-LTB4-CoA [endoplasmic reticulum] Closed in the default model.

2454. MAR01392, EC 1.14.99.1
   2 H+ [cytosol] + prostaglandin G1 [cytosol] → H2O [endoplasmic reticulum] + prostaglandin H1 [cytosol]
   Genes: PTGS2 or PTGS1 Closed in the default model.

2455. MAR01937
   pregnenolone [cytosol] ⇌ pregnenolone [endoplasmic reticulum]

2456. MAR01998
   cortisol [cytosol] → cortisol [endoplasmic reticulum] Closed in the default model.

2457. MAR02039
   estrone [cytosol] ⇌ estrone [endoplasmic reticulum]

2458. MAR02066
   estrone-2,3-quinone [cytosol] → estrone-2,3-quinone [endoplasmic reticulum] Closed in the default model.

2459. MAR02081
   estrone-3,4-quinone [cytosol] → estrone-3,4-quinone [endoplasmic reticulum] Closed in the default model.

2460. MAR02092
   17beta-estradiol-3,4-quinone [cytosol] → 17beta-estradiol-3,4-quinone [endoplasmic reticulum] Closed in the default model.

2461. MAR02103
   17beta-estradiol-2,3-quinone [cytosol] → 17beta-estradiol-2,3-quinone [endoplasmic reticulum] Closed in the default model.

2462. MAR02554
   leukotriene B5 [cytosol] ⇌ leukotriene B5 [endoplasmic reticulum]

2463. MAR03953
   6-phospho-D-gluconate [cytosol] ⇌ 6-phospho-D-gluconate [endoplasmic reticulum]

2464. MAR04846
   AMP [cytosol] + ATP [endoplasmic reticulum] ⇌ AMP [endoplasmic reticulum] + ATP [cytosol]
   Evidence: PMID 14598172, 18406340, 9759482

2465. MAR04856
   glucose-6-phosphate [cytosol] ⇌ glucose-6-phosphate [endoplasmic reticulum]
   Genes: GPI or SLC37A4
   Evidence: PMID 11879177, 12062448

2466. MAR04876
   ribose-5-phosphate [cytosol] ⇌ ribose-5-phosphate [endoplasmic reticulum]

2467. MAR04877
   ribulose-5-phosphate [cytosol] → ribulose-5-phosphate [endoplasmic reticulum]
   Evidence: PMID 16756494 Closed in the default model.

2468. MAR04878
   UDP-glucose [cytosol] → UDP-glucose [endoplasmic reticulum]
   Evidence: PMID 7050120 Closed in the default model.

2469. MAR04883
   H2O [cytosol] ⇌ H2O [endoplasmic reticulum]
   Evidence: PMID 3888072, 4684694

2470. MAR04894
   O2 [cytosol] ⇌ O2 [endoplasmic reticulum]

2471. MAR04906
   ADP [endoplasmic reticulum] + ATP [cytosol] → ADP [cytosol] + ATP [endoplasmic reticulum]
   Genes: NME1-NME2 or NME3 or NME4 or NME5 or NME7 or AK9 or NME6 or NME1 or NME2
   Evidence: PMID 1459, 18406340, 8132483, 14598172

2472. MAR04913
   CoA [cytosol] → CoA [endoplasmic reticulum]
   Evidence: PMID 14598172 Closed in the default model.

2473. MAR04917
   CO2 [cytosol] ⇌ CO2 [endoplasmic reticulum]
   Evidence: PMID 3888072, 911815

2474. MAR04941
   CMP [cytosol] ⇌ CMP [endoplasmic reticulum]
   Evidence: PMID 7325681

2475. MAR05012
   N-acetyl-D-mannosamine [endoplasmic reticulum] → N-acetyl-D-mannosamine [extracellular]

2476. MAR05205
   apoA1 [cytosol] → apoA1 [endoplasmic reticulum]
   Evidence: PMID 12006608

2477. MAR05245
   VLDL [endoplasmic reticulum] → VLDL [extracellular] Closed in the default model.

2478. MAR00006, EC 3.1.1.34, 3.1.1.23
   VLDL → 10385 TAG-VLDL pool + VLDL remnant  (extracellular)
   Genes: MGLL or ABHD12 or SDC1 or HSPG2 or ABHD6 or LPL or GPIHBP1 Closed in the default model.

2479. MAR00007, EC 3.1.1.34
   H2O + TAG-VLDL pool → 1,2-diacylglycerol-VLDL pool + fatty acid-VLDL pool  (extracellular)
   Genes: LPL Closed in the default model.

2480. MAR00008, EC 3.1.1.34
   1,2-diacylglycerol-VLDL pool + H2O → 1-acylglycerol-VLDL pool + fatty acid-VLDL pool  (extracellular)
   Genes: LPL Closed in the default model.

2481. MAR00009
   1-acylglycerol-VLDL pool [extracellular] → 1-acylglycerol-VLDL pool [cytosol] Closed in the default model.

2482. Triacylglycerol Transport, EC 3.1.6.2
   TAG-VLDL pool [extracellular] → TAG-VLDL pool [cytosol] Closed in the default model.

2483. Export of Triglyceride
   TAG-VLDL pool [cytosol] → TAG-VLDL pool [extracellular] Closed in the default model.

2484. TAG-VLDL pool transport (Cytosol to Endoplasmic reticulum)
   TAG-VLDL pool [cytosol] → TAG-VLDL pool [endoplasmic reticulum] Closed in the default model.

2485. MAR05241
   VLDL remnant [extracellular] → VLDL remnant [lysosome]
   Genes: LDLR

2486. MAR05342
   H+ [cytosol] + Pi [cytosol] → H+ [endoplasmic reticulum] + Pi [endoplasmic reticulum]
   Genes: SLC17A7 or SLC17A3
   Evidence: PMID 8691743 Closed in the default model.

2487. MAR05347
   PPi [cytosol] → PPi [endoplasmic reticulum]
   Evidence: PMID 3031070, 6253473 Closed in the default model.

2488. MAR05354
   CDP-choline [cytosol] → CDP-choline [endoplasmic reticulum] Closed in the default model.

2489. MAR06386
   glucose-6-phosphate [cytosol] + Pi [endoplasmic reticulum] → glucose-6-phosphate [endoplasmic reticulum] + Pi [cytosol]
   Genes: SLC37A4
   Evidence: PMID 12811562

2490. MAR06387
   Na+ [cytosol] + Pi [cytosol] → Na+ [endoplasmic reticulum] + Pi [endoplasmic reticulum]
   Evidence: PMID 17466261 Closed in the default model.

2491. MAR06388
   Pi [endoplasmic reticulum] + PPi [cytosol] → Pi [cytosol] + PPi [endoplasmic reticulum]
   Evidence: PMID 8691743 Closed in the default model.

2492. MAR06425
   alpha-tocotrienol [cytosol] ⇌ alpha-tocotrienol [endoplasmic reticulum]

2493. MAR06430
   13-carboxy-alpha-tocotrienol [endoplasmic reticulum] → 13-carboxy-alpha-tocotrienol [cytosol]

2494. MAR06431
   13-carboxy-alpha-tocotrienol [cytosol] → 13-carboxy-alpha-tocotrienol [mitochondria]

2495. MAR06445
   13-carboxy-gamma-tocotrienol [endoplasmic reticulum] → 13-carboxy-gamma-tocotrienol [cytosol]

2496. MAR06446
   13-carboxy-gamma-tocotrienol [cytosol] → 13-carboxy-gamma-tocotrienol [mitochondria]

2497. MAR06463
   gamma-tocopherol [cytosol] → gamma-tocopherol [endoplasmic reticulum] Closed in the default model.

2498. MAR06468
   13-carboxy-gamma-tocopherol [cytosol] → 13-carboxy-gamma-tocopherol [endoplasmic reticulum] Closed in the default model.

2499. MAR06475
   alpha-tocopherol [cytosol] → alpha-tocopherol [endoplasmic reticulum] Closed in the default model.

2500. MAR06480
   13-carboxy-alpha-tocopherol [endoplasmic reticulum] → 13-carboxy-alpha-tocopherol [cytosol] Closed in the default model.

2501. MAR06481
   13-carboxy-alpha-tocopherol [cytosol] → 13-carboxy-alpha-tocopherol [mitochondria]

2502. MAR07257
   dolichyl-phosphate [endoplasmic reticulum] → dolichyl-phosphate [cytosol]

2503. MAR07262
   dolichol [cytosol] → dolichol [endoplasmic reticulum] Closed in the default model.

2504. MAR07272
   dolichyl-phosphate-D-mannose [cytosol] → dolichyl-phosphate-D-mannose [endoplasmic reticulum]

2505. MAR07273
   G00006 [cytosol] → G00006 [endoplasmic reticulum]

2506. MAR07766
   SAM [cytosol] → SAM [endoplasmic reticulum] Closed in the default model.

2507. MAR07768
   SAH [cytosol] → SAH [endoplasmic reticulum] Closed in the default model.

2508. MAR07772
   NAD+ [endoplasmic reticulum] → NAD+ [cytosol] Closed in the default model.

2509. MAR07776
   NADH [cytosol] → NADH [endoplasmic reticulum] Closed in the default model.

2510. MAR07778
   NADP+ [endoplasmic reticulum] → NADP+ [cytosol] Closed in the default model.

2511. MAR07780
   NADPH [cytosol] → NADPH [endoplasmic reticulum] Closed in the default model.

2512. MAR07789
   FADH2 [cytosol] → FADH2 [endoplasmic reticulum]

2513. MAR07791
   FAD [endoplasmic reticulum] → FAD [cytosol]

2514. MAR07929
   11-deoxycortisol [cytosol] → 11-deoxycortisol [endoplasmic reticulum] Closed in the default model.

2515. MAR07933
   11-deoxycorticosterone [cytosol] → 11-deoxycorticosterone [endoplasmic reticulum] Closed in the default model.

2516. MAR07947
   pregnenolone sulfate [cytosol] → pregnenolone sulfate [endoplasmic reticulum] Closed in the default model.

2517. MAR07953
   dehydroepiandrosterone [cytosol] → dehydroepiandrosterone [endoplasmic reticulum] Closed in the default model.

2518. MAR07956
   testosterone [cytosol] → testosterone [endoplasmic reticulum] Closed in the default model.

2519. MAR07960
   6beta-hydroxytestosterone [cytosol] → 6beta-hydroxytestosterone [endoplasmic reticulum] Closed in the default model.

2520. MAR07963
   estrone-glucuronide [cytosol] → estrone-glucuronide [endoplasmic reticulum] Closed in the default model.

2521. MAR07966
   androsterone-glucuronide [cytosol] ⇌ androsterone-glucuronide [endoplasmic reticulum]

2522. MAR07969
   estradiol-17beta [cytosol] ⇌ estradiol-17beta [endoplasmic reticulum]

2523. MAR07981
   etiocholan-3alpha-ol-17-one 3-glucuronide [cytosol] ⇌ etiocholan-3alpha-ol-17-one 3-glucuronide [endoplasmic reticulum]

2524. MAR07983
   estriol [cytosol] ⇌ estriol [endoplasmic reticulum]

2525. MAR07985
   16-glucuronide-estriol [cytosol] → 16-glucuronide-estriol [endoplasmic reticulum] Closed in the default model.

2526. MAR07988
   5-alpha-dihydrotestosterone [cytosol] → 5-alpha-dihydrotestosterone [endoplasmic reticulum] Closed in the default model.

2527. MAR07989
   5alpha-dihydrotestosterone-glucuronide [cytosol] → 5alpha-dihydrotestosterone-glucuronide [endoplasmic reticulum] Closed in the default model.

2528. MAR08030
   N6,N6,N6-trimethyl-L-lysine [endoplasmic reticulum] → N6,N6,N6-trimethyl-L-lysine [cytosol]

2529. Transport of N6, N6, N6-Trimethyl-L-Lysine, Diffusion
   N6,N6,N6-trimethyl-L-lysine [cytosol] ⇌ N6,N6,N6-trimethyl-L-lysine [extracellular]

2530. MAR08058
   ebastine [cytosol] → ebastine [endoplasmic reticulum] Closed in the default model.

2531. MAR08060
   hydroxylated-ebastine [cytosol] → hydroxylated-ebastine [endoplasmic reticulum] Closed in the default model.